One subsystem of Bacteroides_52 (cgj-tang/MAMBO_MCMC_run), a genome-scale metabolic model of an organism or community that the file does not name: 3 reactions and 8 genes.
The model file names no subsystems; reactions are grouped by the subsystem or pathway that their identifiers have in BiGG, VMH, KEGG or MetaCyc, so a group may be only a fragment of its pathway.

1. D-Fructose-1,6-bisphosphate D-glyceraldehyde-3-phosphate-lyase, EC 4.1.2.13
   D-fructose-1,6-bisphosphate ⇌ Glycerone-phosphate + Glyceraldehyde3-phosphate  (cytosol_0)
   Genes: (kb|g.3043.peg.4005) or ((kb|g.3043.peg.3253) or (kb|g.3043.peg.433))

2. ATP:D-fructose-6-phosphate 1-phosphotransferase, EC 2.7.1.11
   ATP + D-fructose-6-phosphate ⇌ ADP + D-fructose-1,6-bisphosphate  (cytosol_0)
   Genes: (kb|g.3043.peg.592) or (kb|g.3043.peg.2365) or (kb|g.3043.peg.2268) or (kb|g.3043.peg.1492)

3. D-Fructose-1,6-bisphosphate 1-phosphohydrolase, EC 3.1.3.11
   H2O + D-fructose-1,6-bisphosphate → Phosphate + H+ + D-fructose-6-phosphate  (cytosol_0)
   Genes: kb|g.3043.peg.1556

Subsystem: Methane metabolism